EMBL GEMs Bacillus cytotoxicus NVH 391 98: Folate Metabolism
Organism: Bacillus cytotoxicus NVH 391 98
9 reactions and 9 genes.
The model file names no subsystems; reactions are grouped by the subsystem or pathway that their identifiers have in BiGG, VMH, KEGG or MetaCyc, so a group may be only a fragment of its pathway.

reaction | equation | compartment | EC | gene rule | PMID
Alkaline phosphatase  Dihydroneopterin | 2-Amino-4-hydroxy-6-(erythro-1,2,3-trihydroxypropyl)dihydropteridine triphosphate + 3 H2O => Dihydroneopterin + 2 H+ + 3 Phosphate | cytosol | 3.1.3.1 | WP_012095532.1 | -
Dihydrofolate reductase | 7,8-Dihydrofolate + NADP+ <=> NADPH + Folate | cytosol | - | WP_012094125.1 | -
Formate-tetrahydrofolate ligase | ATP + Formate + 5,6,7,8-Tetrahydrofolate => 10-Formyltetrahydrofolate + ADP + Phosphate | cytosol | 6.3.4.3 | WP_041810338.1 | -
Methenyltetrahydrofolate cyclohydrolase | H2O + 5,10-Methenyltetrahydrofolate <=> 10-Formyltetrahydrofolate + H+ | cytosol | 3.5.4.9 | WP_012095334.1 or WP_041810338.1 | -
Glycolaldehyde dehydrogenase | Glycolaldehyde + H2O + NAD+ => Glycolate + 2 H+ + NADH | cytosol | 1.2.1.21 | WP_011984085.1 or WP_012094672.1 | -
2-amino-4-hydroxy-6-hydroxymethyldihydropteridine diphosphokinase | ATP + 2 Amino 4 hydroxy 6 hydroxymethyl 7 8 dihydropteridine => AMP + H+ + 2 Amino 4 hydroxy 6 hydroxymethyl 7 8 dihydropteridine diphosphate | cytosol | - | WP_011983213.1 | -
Dihydropteroate synthase | 4-Aminobenzoate + 2 Amino 4 hydroxy 6 hydroxymethyl 7 8 dihydropteridine diphosphate => Dihydropteroate + Diphosphate | cytosol | 2.5.1.15 | WP_011983211.1 | -
Methylenetetrahydrofolate dehydrogenase (NADP) | 5,10-Methylenetetrahydrofolate + NADP+ <=> 5,10-Methenyltetrahydrofolate + NADPH | cytosol | 1.5.1.5 | WP_012095334.1 | -
5 10 methylenetetrahydrofolatereductase  NADPH | 2 H+ + 5,10-Methylenetetrahydrofolate + NADPH => 5-Methyltetrahydrofolate + NADP+ | cytosol | 1.5.1.20 | WP_012095447.1 | -